One subsystem of AGORA 1.03 Blastococcus massiliensis AP3, a genome-scale metabolic model of Blastococcus massiliensis AP3: 133 reactions and 105 genes.

reaction | equation | compartment | EC | gene rule | PMID
Demand for ATP, Cytosolic | ATP + H2O => ADP + H+ + phosphate | cytosol | - | - | -
DNA replication | => DNA replication | cytosol | - | unknown gene and g.208017.CDS.2363 and g.208017.CDS.2780 and (g.208017.CDS.417 or g.208017.CDS.2506) and unknown gene and g.208017.CDS.2088 and g.208017.CDS.71 and g.208017.CDS.2569 and g.208017.CDS.1963 and g.208017.CDS.1610 and g.208017.CDS.1611 and g.208017.CDS.1519 and g.208017.CDS.1770 and g.208017.CDS.2496 and g.208017.CDS.644 and unknown genes and g.208017.CDS.662 and g.208017.CDS.2400 and (g.208017.CDS.449 or g.208017.CDS.3455 or g.208017.CDS.3444) and g.208017.CDS.2532 and unknown gene and g.208017.CDS.375 | -
Protein biosynthesis | => Protein biosynthesis | cytosol | - | g.208017.CDS.2880 and g.208017.CDS.1424 and g.208017.CDS.1343 and g.208017.CDS.2676 and g.208017.CDS.2756 and g.208017.CDS.2909 and unknown gene and g.208017.CDS.2546 and g.208017.CDS.2384 and g.208017.CDS.2648 and g.208017.CDS.137 and g.208017.CDS.1534 and g.208017.CDS.2388 and g.208017.CDS.2787 and g.208017.CDS.2746 and g.208017.CDS.2375 and g.208017.CDS.2606 and g.208017.CDS.2596 and g.208017.CDS.1345 and (g.208017.CDS.2108 or g.208017.CDS.2669) and g.208017.CDS.2686 and g.208017.CDS.2754 and g.208017.CDS.505 and g.208017.CDS.1316 and g.208017.CDS.2523 and g.208017.CDS.2632 and g.208017.CDS.2481 and g.208017.CDS.1810 and g.208017.CDS.2889 and g.208017.CDS.142 and g.208017.CDS.2975 and g.208017.CDS.2873 and unknown genes and g.208017.CDS.242 and g.208017.CDS.1431 and g.208017.CDS.1718 and g.208017.CDS.2588 and g.208017.CDS.268 and g.208017.CDS.2988 and g.208017.CDS.2813 and g.208017.CDS.1816 and g.208017.CDS.2228 and g.208017.CDS.1871 and g.208017.CDS.406 and g.208017.CDS.2970 and unknown gene and g.208017.CDS.6 and g.208017.CDS.751 and g.208017.CDS.1706 and g.208017.CDS.2946 and g.208017.CDS.2055 and g.208017.CDS.531 and g.208017.CDS.2966 and g.208017.CDS.1977 and g.208017.CDS.1617 and g.208017.CDS.148 and g.208017.CDS.1253 and g.208017.CDS.2999 and g.208017.CDS.95 and g.208017.CDS.52 and g.208017.CDS.992 and unknown gene and g.208017.CDS.476 and g.208017.CDS.2826 and g.208017.CDS.2621 and g.208017.CDS.1090 and g.208017.CDS.410 and g.208017.CDS.1249 and g.208017.CDS.2882 and (g.208017.CDS.2167 or g.208017.CDS.2010) and g.208017.CDS.2218 and g.208017.CDS.2668 and g.208017.CDS.2311 and g.208017.CDS.1625 and g.208017.CDS.1388 and g.208017.CDS.2763 | -
RNA transcription | => RNA transcription | cytosol | - | g.208017.CDS.1363 and g.208017.CDS.2043 and unknown gene and g.208017.CDS.1716 and unknown gene and (g.208017.CDS.3695 or g.208017.CDS.3579) and g.208017.CDS.2611 and g.208017.CDS.2087 and g.208017.CDS.2599 and g.208017.CDS.1018 and unknown genes and g.208017.CDS.2711 | -
Boundary reactions, cytosol, both ways: 4,5-dihydroxy-2,3-pentanedione; Produced biomass.
Boundary reactions, cytosol, leaves the system: L-homocysteine.
Boundary reactions, extracellular space, both ways: 1,2-Diacyl-sn-glycerol (dioctadecanoyl, n-C18:0); meso-2,6-Diaminoheptanedioate; 2-Demethylmenaquinone 8; 2-Hydroxyphenylacetate; 2-Oxobutanoate; 3-hydroxycinnamic acid; 3-(3-hydroxy-phenyl)propionate; 3-methyl-2-oxopentanoate; 4-Aminobenzoate; 4-hydroxybenzoate; L-kynurenine; acetate; acetaldehyde; Adenine; Adenosylcobalamin; L-alanine; L-alanyl-L-aspartate; L-alanyl-L-glutamine; L-alanyl-L-glutamate; L-alanylglycine; L-alanyl-L-histidine; L-alanyl-L-leucine; L-alanyl-L-threonine; L-argininium(1+); L-asparagine; L-aspartate(1-); Biotin; calcium(2+); Cob(I)alamin; Cob(II)alamin; Cadmium; L-cysteinylglycine; Choline; chorismate; Citrate; Chloride; carbon dioxide; Co2+; Cu2+; L-cysteine; Cytidine; 2-deoxyadenosine; Deoxycytidine; Dextrin; Deoxyguanosine; 2,3-dihydroxicinnamic acid; 3-(2,3-Dihydroxyphenyl)propanoate; Fe2+; Fe3+; Ferrichrome; Folate; Formate; glycolaldehyde; L-glutamine; L-glutamate(1-); Glycine; Glycyl-L-asparagine; Glycyl-L-aspartate; glycine betaine; Glycerol; Glycerol 3-phosphate; Gly-Cys; Glycyl-L-glutamine; Glycyl-L-glutamate; Glycylleucine; Glycyl-L-methionine; Glycylphenylalanine; Glycylproline; Glycyl-L-tyrosine; Reduced glutathione; Guanine; proton; Water; Hydrogen sulfide; Hg2+; L-histidine; Hypoxanthine; L-isoleucine; potassium; (S)-lactate; L-leucine; L-lysinium(1+); Maltose; Maltohexaose; maltotriose; D-Methionine; L-methionine; L-methionyl-L-alanine; L-methionine-R-sulfoxide; L-Methionine Sulfoxide; magnesium; Mn2+; Menaquinone 8; Sodium; Nicotinate; Ammonium; Nitrite; Nitrate; O2; octadecenoate (n-C18:1); Ornithine; Lead; L-phenylalanine; Protoheme; hydrogenphosphate; propionate; L-proline; Pyridoxamine; Pyridoxal; Pyridoxine; Ubiquinone-8; L-serine; Siroheme; sulfate; Spermidine; Succinate; Thiamin; L-threonine; Thymidine; tryptaminium; tyraminium; L-tyrosine; uracil; Uridine; L-valine; Zinc.

Subsystem: Exchange/demand reaction